One subsystem of Gut microbiome atlas model msp_0412, a genome-scale metabolic model of [Bacteroides] sp. CAG:144 (metagenomic species pangenome msp_0412): 15 reactions.
The model file names no subsystems; reactions are grouped by the subsystem or pathway that their identifiers have in BiGG, VMH, KEGG or MetaCyc, so a group may be only a fragment of its pathway.

reaction | equation | compartment | EC | gene rule | PMID
L-Glutamate:NADP+ oxidoreductase (deaminating) | NADPH + NH3 + 2-Oxoglutarate + H+ → H2O + NADP + L-Glutamate | cytosol | 1.4.1.3, 1.4.1.4 | - | -
L-Glutamate:ammonia ligase (ADP-forming) | ATP + NH3 + L-Glutamate → ADP + Phosphate + L-Glutamine + H+ | cytosol | 6.3.1.2 | - | -
L-Glutamate:NADP+ oxidoreductase (transaminating) | NADPH + 2-Oxoglutarate + L-Glutamine + H+ → NADP + 2 L-Glutamate | cytosol | 1.4.1.13 | - | -
L-Glutamate 1-carboxy-lyase | L-Glutamate + H+ → CO2 + GABA | cytosol | 4.1.1.15, 4.1.1.19 | - | -
4-Aminobutanoate:2-oxoglutarate aminotransferase | 2-Oxoglutarate + GABA ⇌ L-Glutamate + 4-Oxobutanoate | cytosol | 2.6.1.19 | - | -
L-Aspartate:2-oxoglutarate aminotransferase | 2-Oxoglutarate + L-Aspartate ⇌ L-Glutamate + Oxaloacetate | cytosol | 2.6.1.1 | - | -
L-Glutamine amidohydrolase | H2O + L-Glutamine → NH3 + L-Glutamate | cytosol | 3.5.1.2, 3.5.1.38, 6.3.5.5 | - | -
L-aspartate:L-glutamine amido-ligase (AMP-forming) | H2O + ATP + L-Aspartate + L-Glutamine → PPi + AMP + L-Glutamate + L-Asparagine | cytosol | 6.3.5.4 | - | -
L-Asparagine amidohydrolase | H2O + L-Asparagine → NH3 + L-Aspartate | cytosol | 3.5.1.1, 3.5.1.38 | - | -
L-Aspartic acid:oxygen oxidoreductase (deaminating) | H2O + O2 + L-Aspartate → NH3 + H2O2 + Oxaloacetate | cytosol | 1.4.3.2, 1.4.3.16 | - | -
L-Aspartate:ammonia ligase (AMP-forming) | ATP + NH3 + L-Aspartate → PPi + AMP + L-Asparagine | cytosol | 6.3.1.1 | - | -
L-Aspartate racemase | L-Aspartate ⇌ D-Aspartate | cytosol | 5.1.1.13 | - | -
L-Citrulline:L-aspartate ligase (AMP-forming) | ATP + L-Aspartate + Citrulline ⇌ PPi + AMP + L-Argininosuccinate | cytosol | 6.3.4.5 | - | -
N-(L-Argininosuccinate) arginie-lyase | L-Argininosuccinate → L-Arginine + Fumarate | cytosol | 4.3.2.1 | - | -
L-Glutamine:D-fructose-6-phosphate aminotransferase (hexose | L-Glutamine + D-fructose-6-phosphate → L-Glutamate + D-Glucosamine phosphate | cytosol | 2.6.1.16 | - | -

Subsystem: Alanine, aspartate and glutamate metabolism